One subsystem of Bacillus subtilis subsp. subtilis str. 168_GCF_032681245.1.seed (wupeng1998/PEAR), a genome-scale metabolic model of Bacillus subtilis subsp. subtilis str. 168: 13 reactions and 9 genes.
The model file names no subsystems; reactions are grouped by the subsystem or pathway that their identifiers have in BiGG, VMH, KEGG or MetaCyc, so a group may be only a fragment of its pathway.

1. 1-Deoxy-D-xylulose-5-phosphate isomeroreductase, EC 1.1.1.267
   NADP + 2-C-methyl-D-erythritol4-phosphate ⇌ NADPH + H+ + 1-deoxy-D-xylulose5-phosphate  (cytosol)
   Genes: WP_003245155.1

2. CTP: 2-C-Methyl-D-erythritol 4-phosphate cytidylyltransferase, EC 2.7.7.60
   CTP + 2-C-methyl-D-erythritol4-phosphate → PPi + 4--cytidine5-diphospho-2-C-methyl-D-erythritol  (cytosol)
   Genes: WP_003235019.1

3. ATP:4-(Cytidine 5'-diphospho)-2-C-methyl-D-erythritol 2-phosphotransferase, EC 2.7.1.148
   ATP + 4--cytidine5-diphospho-2-C-methyl-D-erythritol → ADP + H+ + 2-phospho-4--cytidine5-diphospho-2-C-methyl-D-erythritol  (cytosol)
   Genes: WP_003226742.1

4. 2-Phospho-4-(cytidine 5'-diphospho)-2-C-methyl-D-erythritol CMP-lyase (cyclizing), EC 4.6.1.12
   2-phospho-4--cytidine5-diphospho-2-C-methyl-D-erythritol ⇌ CMP + 2-C-methyl-D-erythritol2-4-cyclodiphosphate  (cytosol)
   Genes: WP_003225745.1

5. (E)-4-hydroxy-3-methylbut-2-en-1-yl-diphosphate:oxidized ferredoxinoxidoreductase (hydrating), EC 1.17.7.1
   2 H+ + 2-C-methyl-D-erythritol2-4-cyclodiphosphate + 2 Reducedferredoxin → H2O + 1-Hydroxy-2-methyl-2-butenyl 4-diphosphate + 2 Oxidizedferredoxin  (cytosol)

6. 1-hydroxy-2-methyl-2-(E)-butenyl 4-diphosphate reductase (dmpp), EC 1.17.1.2
   NADH + H+ + 1-Hydroxy-2-methyl-2-butenyl 4-diphosphate → H2O + NAD + DMAPP  (cytosol)
   Genes: WP_003246170.1

7. Isopentenyl-diphosphate delta3-delta2-isomerase, EC 5.3.3.2
   Isopentenyldiphosphate ⇌ DMAPP  (cytosol)
   Genes: WP_004399098.1

8. Dimethylallyl-diphosphate:isopentenyl-diphosphate, EC 2.5.1.1
   Isopentenyldiphosphate + DMAPP → PPi + H+ + Geranyldiphosphate  (cytosol)

9. Geranyl-diphosphate:isopentenyl-diphosphate geranyltrans-transferase, EC 2.5.1.10
   Isopentenyldiphosphate + Geranyldiphosphate → PPi + H+ + Farnesyldiphosphate  (cytosol)
   Genes: WP_003230262.1

10. (2E,6E)-farnesyl-diphosphate:isopentenyl-diphosphate farnesyltranstransferase (adding 4 isopentenyl units), EC 2.5.1.30
   4 Isopentenyldiphosphate + Farnesyldiphosphate → 4 PPi + 4 H+ + all-trans-Heptaprenyl diphosphate  (cytosol)
   Genes: WP_004398550.1 or WP_003246013.1

11. (2E,6E)-farnesyl-diphosphate:isopentenyl-diphosphate farnesyltranstransferase (adding 5 isopentenyl units), EC 2.5.1.90
   5 Isopentenyldiphosphate + Farnesyldiphosphate → 5 PPi + 5 H+ + Farnesylfarnesylgeraniol  (cytosol)

12. isopentenyl-diphosphate:NAD(P)+ oxidoreductase, EC 1.17.1.2
   NADPH + H+ + 1-Hydroxy-2-methyl-2-butenyl 4-diphosphate → H2O + NADP + Isopentenyldiphosphate  (cytosol)
   Genes: WP_003246170.1

13. (2E,6E)-farnesyl-diphosphate:isopentenyl-diphosphate cistransferase (adding 8 isopentenyl units), EC 2.5.1.31
   7 Isopentenyldiphosphate + trans,trans,cis-Geranylgeranyl diphosphate → 7 PPi + 7 H+ + Bactoprenyl diphosphate  (cytosol)

Genes: WP_003245155.1, WP_004399098.1, WP_003225745.1, WP_003226742.1, WP_003246170.1, WP_003235019.1, WP_003230262.1, WP_004398550.1, WP_003246013.1

Subsystem: Terpenoid backbone biosynthesis